One subsystem of Mus musculus (SchroederLabWSU/ecMMU1868-TPS), a genome-scale metabolic model of Mus musculus: 12 reactions and 2 genes.

1. Biotinidase (biotin), nuclear, EC 3.5.1.12
   Biocytin [nucleus] + H2O [nucleus] + 42.9558 prot_A0A0R4J131 [cytoplasm] → Biotin [nucleus] + L-Lysine [nucleus]
   Genes: Btd

2. Biotinidase (biotin), extracellular, EC 3.5.1.12
   Biocytin [extracellular] + H2O [extracellular] + 42.9558 prot_A0A0R4J131 [cytoplasm] → Biotin [extracellular] + L-Lysine [extracellular]
   Genes: Btd

3. Apocarboxylase formation
   Apocarboxlase (No Lys Residue) + L-Lysine + 0.915963 prot_standard → Apoc-Lysine + H2O + H+  (cytoplasm)

4. Holocarboxylase synthestase (biotin protein ligase)
   Apoc-Lysine + Biotinyl-5-Adenosine-5'-Monophosphate + 5.85846e-05 prot_A0A2I3BPG4 → AMP + Holocarboxylase (Biotin Covalent Bound To Lys Residue Of Apoc) + H+  (cytoplasm)
   Genes: Hlcs

5. Proteolysis of apoC-Lys-btn
   Holocarboxylase (Biotin Covalent Bound To Lys Residue Of Apoc) + H2O + 0.915963 prot_standard → Apocarboxlase (No Lys Residue) + Biocytin  (cytoplasm)

6. Biotinidase (biotin), EC 3.5.1.12
   Biocytin + H2O + 42.9558 prot_A0A0R4J131 → Biotin + L-Lysine  (cytoplasm)
   Genes: Btd

7. Biotin acetyl CoA carboxylase ligase, EC 6.2.1.11, 6.3.4.10, 6.3.4.11, 6.3.4.15, 6.3.4.9
   ATP + Biotin + H+ + 5.85846e-05 prot_A0A2I3BPG4 → Biotinyl-5-Adenosine-5'-Monophosphate + Diphosphate  (cytoplasm)
   Genes: Hlcs

8. Apocarboxylase formation, mitochondrial
   Apocarboxlase (No Lys Residue) [mitochondrion] + L-Lysine [mitochondrion] + 0.915963 prot_standard [cytoplasm] → Apoc-Lysine [mitochondrion] + H2O [mitochondrion] + H+ [mitochondrion]

9. Holocarboxylase synthestase (biotin protein ligase), mitochondrial
   Apoc-Lysine [mitochondrion] + Biotinyl-5-Adenosine-5'-Monophosphate [mitochondrion] + 5.85846e-05 prot_A0A2I3BPG4 [cytoplasm] → AMP [mitochondrion] + Holocarboxylase (Biotin Covalent Bound To Lys Residue Of Apoc) [mitochondrion] + H+ [mitochondrion]
   Genes: Hlcs

10. Proteolysis of apoC-Lys-btn, mitochondrial
   Holocarboxylase (Biotin Covalent Bound To Lys Residue Of Apoc) [mitochondrion] + H2O [mitochondrion] + 0.915963 prot_standard [cytoplasm] → Apocarboxlase (No Lys Residue) [mitochondrion] + Biocytin [mitochondrion]

11. Biotinidase (biotin), mitochondrial, EC 3.5.1.12
   Biocytin [mitochondrion] + H2O [mitochondrion] + 42.9558 prot_A0A0R4J131 [cytoplasm] → Biotin [mitochondrion] + L-Lysine [mitochondrion]
   Genes: Btd

12. Biotin-[acetyl-CoA-carboxylase] ligase, mitochondrial, EC 6.2.1.11, 6.3.4.10, 6.3.4.11, 6.3.4.15, 6.3.4.9
   ATP [mitochondrion] + Biotin [mitochondrion] + H+ [mitochondrion] + 5.85846e-05 prot_A0A2I3BPG4 [cytoplasm] → Biotinyl-5-Adenosine-5'-Monophosphate [mitochondrion] + Diphosphate [mitochondrion]
   Genes: Hlcs

Genes: Hlcs, Btd

Subsystem: Biotin metabolism